Organism: Homo sapiens
Category: Metabolic

## Steps
1. NADH + Dihydroxyacetone phosphate + Hydrogen Ion => NAD + Glycerol 3-phosphate; catalyst: Glycerol-3-phosphate dehydrogenase [NAD(+)], cytoplasmic (GPD1)
2. Eicosanoyl-CoA + Glycerol 3-phosphate => Coenzyme A + LPA(20:0/0:0); catalyst: Glycerol-3-phosphate acyltransferase 1, mitochondrial (GPAM)
3. LPA(20:0/0:0) + Anteisopentadecanoyl-CoA => Coenzyme A + PA(20:0/a-15:0); catalyst: 1-acyl-sn-glycerol-3-phosphate acyltransferase alpha (AGPAT1)
4. PA(20:0/a-15:0) + Water => Phosphate + DG(20:0/a-15:0/0:0); catalyst: Phosphatidate phosphatase LPIN1 (LPIN1)
5. Docosanoyl-CoA + DG(20:0/a-15:0/0:0) => Coenzyme A + TG(20:0/a-15:0/22:0); catalyst: Diacylglycerol O-acyltransferase 1 (DGAT1)

## Linked pathways
Glycolysis via Dihydroxyacetone phosphate

## Proteins
Glycerol-3-phosphate acyltransferase 1, mitochondrial (GPAM, Q9HCL2); Glycerol-3-phosphate dehydrogenase [NAD(+)], cytoplasmic (GPD1, P21695); 1-acyl-sn-glycerol-3-phosphate acyltransferase alpha (AGPAT1, Q99943); Diacylglycerol O-acyltransferase 1 (DGAT1, O75907); Phosphatidate phosphatase LPIN1 (LPIN1, Q14693)

## Metabolites
Anteisopentadecanoyl-CoA; Coenzyme A; DG(20:0/a-15:0/0:0); Dihydroxyacetone phosphate; Docosanoyl-CoA; Eicosanoyl-CoA; Glycerol 3-phosphate; Hydrogen Ion; LPA(20:0/0:0); NAD; NADH; PA(20:0/a-15:0); Phosphate; TG(20:0/a-15:0/22:0); Water

## Summary
A triglyceride (TG, triacylglycerol, TAG, or triacylglyceride) is an ester derived from glycerol and three fatty acids. Triglycerides are the main constituents of body fat in humans and other animals, as well as vegetable fat. They are also present in the blood to enable the bidirectional transference of adipose fat and blood glucose from the liver, and are a major component of human skin oils. (Wikipedia) De novo biosynthesis of triglycerides is also known as the phosphatidic acid pathway, and it is mainly associated with the liver and adipose tissue. All membrane-localized enzymes are coloured dark green in the image. First, dihydroxyacetone phosphate (or glycerone phosphate) from glycolysis is used by the cytosolic enzyme glycerol-3-phosphate dehydrogenase [NAD(+)] to synthesize sn-glycerol 3-phosphate. Second, the mitochondrial outer membrane enzyme glycerol-3-phosphate acyltransferase esterifies an acyl-group to the sn-1 position of sn-glycerol 3-phosphate to form 1-acyl-sn-glycerol 3-phosphate (lysophosphatidic acid or LPA). The next three steps are localized to the endoplasmic reticulum membrane. The enzyme 1-acyl-sn-glycerol-3-phosphate acyltransferase converts LPA into phosphatidic acid (1,2-diacyl-sn-glycerol 3-phosphate) by esterifying an acyl-group to the sn-2 position of the glycerol backbone. Next, magnesium-dependent phosphatidate phosphatase catalyzes the conversion of phosphatidic acid into diacylglycerol. Last, the enzyme diacylglycerol O-acyltransferase synthesizes triacylglycerol from diacylglycerol and a fatty acyl-CoA.

## References
PMID 18238778, PMID 21873652, PMID 16214399, PMID 8944226, PMID 24549054, PMID 7772607, PMID 14702039, PMID 17974005

Pathway: De Novo Triacylglycerol Biosynthesis TG(20:0/a-15:0/22:0) (SMP0033964, PW034866)